# Purine metabolism - Brevundimonas sp. GW460-12-10-14-LB2
KEGG pathway brg00230
Organism: Brevundimonas sp. GW460-12-10-14-LB2 (Prokaryotes > Bacteria > Alphaproteobacteria > Brevundimonas)
Genes are placed on KEGG's reference pathway by orthology. The organism may not use every step.
Class: Metabolism > Nucleotide metabolism

## De novo purine biosynthesis, PRPP + glutamine => IMP (module M00048, complete in this genome)
Step 1: 5-Phospho-alpha-D-ribose 1-diphosphate + L-Glutamine => 5-Phosphoribosylamine. 5-Phosphoribosylamine + Diphosphate + L-Glutamate <=> L-Glutamine + 5-Phospho-alpha-D-ribose 1-diphosphate + H2O (R01072, EC 2.4.2.14). Catalysed by amidophosphoribosyltransferase: A4249_03740.
Step 2: 5-Phosphoribosylamine => 5'-Phosphoribosylglycinamide. ATP + 5-Phosphoribosylamine + Glycine <=> ADP + Orthophosphate + 5'-Phosphoribosylglycinamide (R04144, EC 6.3.4.13). Catalysed by phosphoribosylamine---glycine ligase: A4249_09260.
Step 3: 5'-Phosphoribosylglycinamide => 5'-Phosphoribosyl-N-formylglycinamide. 10-Formyltetrahydrofolate + 5'-Phosphoribosylglycinamide <=> Tetrahydrofolate + 5'-Phosphoribosyl-N-formylglycinamide (R04325, EC 2.1.2.2). Catalysed by phosphoribosylglycinamide formyltransferase 1: A4249_08225. Alternatively: Formate + ATP + 5'-Phosphoribosylglycinamide <=> ADP + Orthophosphate + 5'-Phosphoribosyl-N-formylglycinamide (R06974, EC 6.3.1.21). Catalysed by phosphoribosylglycinamide formyltransferase 2: A4249_00765.
Step 4: 5'-Phosphoribosyl-N-formylglycinamide => 2-(Formamido)-N1-(5'-phosphoribosyl)acetamidine. ATP + 5'-Phosphoribosyl-N-formylglycinamide + L-Glutamine + H2O <=> ADP + Orthophosphate + 2-(Formamido)-N1-(5'-phosphoribosyl)acetamidine + L-Glutamate (R04463, EC 6.3.5.3). Catalysed by phosphoribosylformylglycinamidine synthase subunit PurS: A4249_00885; phosphoribosylformylglycinamidine synthase subunit PurQ / glutaminase: A4249_00870; phosphoribosylformylglycinamidine synthase subunit PurL: A4249_00840.
Step 5: 2-(Formamido)-N1-(5'-phosphoribosyl)acetamidine => Aminoimidazole ribotide. ATP + 2-(Formamido)-N1-(5'-phosphoribosyl)acetamidine <=> ADP + Orthophosphate + Aminoimidazole ribotide (R04208, EC 6.3.3.1). Catalysed by phosphoribosylformylglycinamidine cyclo-ligase: A4249_08215.
Step 6: Aminoimidazole ribotide => 5-Carboxyamino-1-(5-phospho-D-ribosyl)imidazole. ATP + Aminoimidazole ribotide + HCO3- <=> ADP + Orthophosphate + 5-Carboxyamino-1-(5-phospho-D-ribosyl)imidazole (R07404, EC 6.3.4.18). Catalysed by 5-(carboxyamino)imidazole ribonucleotide synthase: A4249_08940.
Step 7: 5-Carboxyamino-1-(5-phospho-D-ribosyl)imidazole <=> 1-(5-Phospho-D-ribosyl)-5-amino-4-imidazolecarboxylate (R07405, EC 5.4.99.18). Catalysed by 5-(carboxyamino)imidazole ribonucleotide mutase: purE (A4249_08945).
Step 8: 1-(5-Phospho-D-ribosyl)-5-amino-4-imidazolecarboxylate <=> 1-(5'-Phosphoribosyl)-5-amino-4-(N-succinocarboxamide)-imidazole. ATP + 1-(5-Phospho-D-ribosyl)-5-amino-4-imidazolecarboxylate + L-Aspartate <=> ADP + Orthophosphate + 1-(5'-Phosphoribosyl)-5-amino-4-(N-succinocarboxamide)-imidazole (R04591, EC 6.3.2.6). Catalysed by phosphoribosylaminoimidazole-succinocarboxamide synthase: A4249_00890.
Step 9: 1-(5'-Phosphoribosyl)-5-amino-4-(N-succinocarboxamide)-imidazole <=> 1-(5'-Phosphoribosyl)-5-amino-4-imidazolecarboxamide. 1-(5'-Phosphoribosyl)-5-amino-4-(N-succinocarboxamide)-imidazole <=> Fumarate + 1-(5'-Phosphoribosyl)-5-amino-4-imidazolecarboxamide (R04559, EC 4.3.2.2). Catalysed by adenylosuccinate lyase: A4249_00920.
Step 10: 1-(5'-Phosphoribosyl)-5-amino-4-imidazolecarboxamide => 1-(5'-Phosphoribosyl)-5-formamido-4-imidazolecarboxamide. 10-Formyltetrahydrofolate + 1-(5'-Phosphoribosyl)-5-amino-4-imidazolecarboxamide <=> Tetrahydrofolate + 1-(5'-Phosphoribosyl)-5-formamido-4-imidazolecarboxamide (R04560, EC 2.1.2.3). Catalysed by phosphoribosylaminoimidazolecarboxamide formyltransferase / IMP cyclohydrolase: purH (A4249_13155).
Step 11: 1-(5'-Phosphoribosyl)-5-formamido-4-imidazolecarboxamide <=> IMP. IMP + H2O <=> 1-(5'-Phosphoribosyl)-5-formamido-4-imidazolecarboxamide (R01127, EC 3.5.4.10). Catalysed by phosphoribosylaminoimidazolecarboxamide formyltransferase / IMP cyclohydrolase: purH.

## Guanine ribonucleotide biosynthesis, IMP => GDP,GTP (module M00050, complete in this genome)
Step 1: IMP => Xanthosine 5'-phosphate. IMP + NAD+ + H2O <=> Xanthosine 5'-phosphate + NADH + H+ (R01130, EC 1.1.1.205). Catalysed by IMP dehydrogenase: A4249_03025.
Step 2: Xanthosine 5'-phosphate => GMP. ATP + Xanthosine 5'-phosphate + Ammonia <=> AMP + Diphosphate + GMP (R01230, EC 6.3.5.2). Catalysed by GMP synthase (glutamine-hydrolysing): guaA (A4249_03045). Alternatively: ATP + Xanthosine 5'-phosphate + L-Glutamine + H2O <=> AMP + Diphosphate + GMP + L-Glutamate (R01231, EC 6.3.5.2). Catalysed by GMP synthase (glutamine-hydrolysing): guaA.
Step 3: GMP <=> GDP. ATP + GMP <=> ADP + GDP (R00332, EC 2.7.4.8). Catalysed by guanylate kinase: A4249_06780.
Step 4: GDP <=> GTP. ATP + GDP <=> ADP + GTP (R00330, EC 2.7.4.6). Catalysed by nucleoside-diphosphate kinase: ndk (A4249_08240).

## Adenine ribonucleotide biosynthesis, IMP => ADP,ATP (module M00049, complete in this genome)
Step 1: IMP => N6-(1,2-Dicarboxyethyl)-AMP. GTP + IMP + L-Aspartate <=> GDP + Orthophosphate + N6-(1,2-Dicarboxyethyl)-AMP (R01135, EC 6.3.4.4). Catalysed by adenylosuccinate synthase: A4249_10080.
Step 2: N6-(1,2-Dicarboxyethyl)-AMP => AMP. N6-(1,2-Dicarboxyethyl)-AMP <=> Fumarate + AMP (R01083, EC 4.3.2.2). Catalysed by adenylosuccinate lyase: A4249_00920.
Step 3: AMP <=> ADP. ATP + AMP <=> 2 ADP (R00127, EC 2.7.4.3). Catalysed by adenylate kinase: A4249_04020.
Step 4: ADP <=> ATP. ATP + NDP <=> ADP + Nucleoside triphosphate (R00331, EC 2.7.4.6). Catalysed by nucleoside-diphosphate kinase: ndk.

## Deoxyribonucleotide biosynthesis, ADP/GDP/CDP/UDP => dATP/dGTP/dCTP/dUTP (module M00053, complete in this genome)
Step 1: ADP => dADP. dADP + Thioredoxin disulfide + H2O <=> Thioredoxin + ADP (R02017, EC 1.17.4.1). Catalysed by ribonucleoside-diphosphate reductase alpha chain: A4249_08040, A4249_14300; ribonucleoside-diphosphate reductase beta chain: A4249_14215.
Step 2: dADP <=> dATP. ATP + dADP <=> ADP + dATP (R01137, EC 2.7.4.6). Catalysed by nucleoside-diphosphate kinase: ndk.
Step 3: New starting compound: GDP => dGDP. dGDP + Thioredoxin disulfide + H2O <=> GDP + Thioredoxin (R02019, EC 1.17.4.1). Catalysed by ribonucleoside-diphosphate reductase alpha chain: A4249_08040, A4249_14300; ribonucleoside-diphosphate reductase beta chain: A4249_14215.
Step 4: dGDP <=> dGTP. ATP + dGDP <=> ADP + dGTP (R01857, EC 2.7.4.6). Catalysed by nucleoside-diphosphate kinase: ndk.
Step 5: New starting compound: CDP => dCDP. dCDP + Thioredoxin disulfide + H2O <=> Thioredoxin + CDP (R02024, EC 1.17.4.1). Catalysed by ribonucleoside-diphosphate reductase alpha chain: A4249_08040, A4249_14300; ribonucleoside-diphosphate reductase beta chain: A4249_14215.
Step 6: dCDP => dCTP. ATP + dCDP <=> ADP + dCTP (R02326, EC 2.7.4.6). Catalysed by nucleoside-diphosphate kinase: ndk.
Step 7: New starting compound: UDP => dUDP. dUDP + Thioredoxin disulfide + H2O <=> Thioredoxin + UDP (R02018, EC 1.17.4.1). Catalysed by ribonucleoside-diphosphate reductase alpha chain: A4249_08040, A4249_14300; ribonucleoside-diphosphate reductase beta chain: A4249_14215.
Step 8: dUDP => dUTP. ATP + dUDP <=> ADP + dUTP (R02331, EC 2.7.4.6). Catalysed by nucleoside-diphosphate kinase: ndk.

## Adenine ribonucleotide degradation, AMP => Urate (module M00958, partly present)
Step 1: AMP => IMP. Reaction R00181. No gene is listed for this step.
Step 2: IMP => Inosine. IMP + H2O <=> Inosine + Orthophosphate (R01126, EC 3.1.3.5). Catalysed by 5'/3'-nucleotidase: A4249_04650.
Step 3: From the substrate of step 1: AMP => Adenosine. AMP + H2O <=> Adenosine + Orthophosphate (R00183, EC 3.1.3.5). Catalysed by 5'/3'-nucleotidase: A4249_04650.
Step 4: Adenosine => Inosine. Adenosine + H2O <=> Inosine + Ammonia (R01560, EC 3.5.4.4). Catalysed by purine-nucleoside/S-methyl-5'-thioadenosine phosphorylase / adenosine deaminase: A4249_09870.
Step 5: Inosine <=> Hypoxanthine. Inosine + Orthophosphate <=> Hypoxanthine + alpha-D-Ribose 1-phosphate (R01863, EC 2.4.2.1). Catalysed by purine-nucleoside/S-methyl-5'-thioadenosine phosphorylase / adenosine deaminase: A4249_09870.
Step 6: Hypoxanthine => Xanthine. Reaction R01768 or R01769. No gene is listed for this step.
Step 7: Xanthine => Urate. Reaction R02103 or R02107. No gene is listed for this step.

## Guanine ribonucleotide degradation, GMP => Urate (module M00959, partly present)
Step 1: GMP => Guanosine. GMP + H2O <=> Guanosine + Orthophosphate (R01227, EC 3.1.3.5). Catalysed by 5'/3'-nucleotidase: A4249_04650.
Step 2: Guanosine <=> Guanine. Guanosine + Orthophosphate <=> Guanine + alpha-D-Ribose 1-phosphate (R02147, EC 2.4.2.1). Catalysed by purine-nucleoside/S-methyl-5'-thioadenosine phosphorylase / adenosine deaminase: A4249_09870.
Step 3: Guanine => Xanthine. Reaction R01676. No gene is listed for this step.
Step 4: Xanthine => Urate. Reaction R02103 or R02107. No gene is listed for this step.

## Further reactions
5-Hydroxyisourate => 5-Hydroxy-2-oxo-4-ureido-2,5-dihydro-1H-imidazole-5-carboxylate. 5-Hydroxyisourate + H2O <=> 5-Hydroxy-2-oxo-4-ureido-2,5-dihydro-1H-imidazole-5-carboxylate (R06601, EC 3.5.2.17). Catalysed by 5-hydroxyisourate hydrolase: A4249_12245.
D-Ribose 5-phosphate => 5-Phospho-alpha-D-ribose 1-diphosphate. ATP + D-Ribose 5-phosphate <=> AMP + 5-Phospho-alpha-D-ribose 1-diphosphate (R01049, EC 2.7.6.1). Catalysed by ribose-phosphate pyrophosphokinase: A4249_02610.
AMP => Adenine. AMP + H2O <=> Adenine + D-Ribose 5-phosphate (R00182, EC 3.2.2.4). Catalysed by AMP nucleosidase: A4249_14555.
Adenine => Hypoxanthine. Adenine + H2O <=> Hypoxanthine + Ammonia (R01244, EC 3.5.4.2). Catalysed by adenine deaminase: A4249_09300.
Hypoxanthine => IMP. IMP + Diphosphate <=> Hypoxanthine + 5-Phospho-alpha-D-ribose 1-diphosphate (R01132, EC 2.4.2.8). Catalysed by hypoxanthine phosphoribosyltransferase: A4249_11420.
dAMP <=> dADP. ATP + dAMP <=> ADP + dADP (R01547, EC 2.7.4.3). Catalysed by adenylate kinase: A4249_04020.
dAMP <=> Deoxyadenosine. dAMP + H2O <=> Deoxyadenosine + Orthophosphate (R02088, EC 3.1.3.5, 3.1.3.89). Catalysed by 5'/3'-nucleotidase: A4249_04650; 5'-nucleotidase: A4249_07620.
Adenosine <=> Adenine. Adenosine + Orthophosphate <=> Adenine + alpha-D-Ribose 1-phosphate (R01561, EC 2.4.2.1). Catalysed by purine-nucleoside/S-methyl-5'-thioadenosine phosphorylase / adenosine deaminase: A4249_09870.
Xanthine => Xanthosine 5'-phosphate. Xanthosine 5'-phosphate + Diphosphate <=> Xanthine + 5-Phospho-alpha-D-ribose 1-diphosphate (R02142, EC 2.4.2.8). Catalysed by hypoxanthine phosphoribosyltransferase: A4249_11420.
Xanthosine 5'-phosphate => Xanthosine. Xanthosine 5'-phosphate + H2O <=> Xanthosine + Orthophosphate (R02719, EC 3.1.3.5). Catalysed by 5'/3'-nucleotidase: A4249_04650.
ATP => AMP. ATP + H2O <=> AMP + Diphosphate (R00087, EC 3.6.1.9). Catalysed by nucleoside triphosphate diphosphatase: A4249_04855.
Guanine => GMP. GMP + Diphosphate <=> Guanine + 5-Phospho-alpha-D-ribose 1-diphosphate (R01229, EC 2.4.2.8). Catalysed by hypoxanthine phosphoribosyltransferase: A4249_11420.
dGTP => dGMP. dGTP + H2O <=> dGMP + Diphosphate (R01855, EC 3.6.1.-). Catalysed by XTP/dITP diphosphohydrolase: A4249_12445.
dGMP <=> Deoxyguanosine. dGMP + H2O <=> Deoxyguanosine + Orthophosphate (R01968, EC 3.1.3.5, 3.1.3.89). Catalysed by 5'/3'-nucleotidase: A4249_04650; 5'-nucleotidase: A4249_07620.
dGMP <=> dGDP. ATP + dGMP <=> ADP + dGDP (R02090, EC 2.7.4.8). Catalysed by guanylate kinase: A4249_06780.
N6-Succino-2-amino-2'-deoxyadenylate => dZMP. N6-Succino-2-amino-2'-deoxyadenylate <=> dZMP + Fumarate (R12851, EC 4.3.2.2). Catalysed by adenylosuccinate lyase: A4249_00920.
dZMP => dZDP. dZMP + ATP <=> dZDP + ADP (R12852, EC 2.7.4.8). Catalysed by guanylate kinase: A4249_06780.
dZDP => dZTP. dZDP + ATP <=> dZTP + ADP (R12853, EC 2.7.4.6). Catalysed by nucleoside-diphosphate kinase: ndk.
dGTP => Deoxyguanosine. dGTP + H2O <=> Deoxyguanosine + Triphosphate (R01856, EC 3.1.5.1). Catalysed by dGTPase: A4249_09420.
GTP => GMP. GTP + H2O <=> GMP + Diphosphate (R00426, EC 3.6.1.9). Catalysed by nucleoside triphosphate diphosphatase: A4249_04855.
GTP => Guanosine 3'-diphosphate 5'-triphosphate. ATP + GTP <=> AMP + Guanosine 3'-diphosphate 5'-triphosphate (R00429, EC 2.7.6.5). Catalysed by GTP diphosphokinase / guanosine-3',5'-bis(diphosphate) 3'-diphosphatase: A4249_05510.
Guanosine 3'-diphosphate 5'-triphosphate <=> Guanosine 3',5'-bis(diphosphate). Guanosine 3'-diphosphate 5'-triphosphate + H2O <=> Guanosine 3',5'-bis(diphosphate) + Orthophosphate (R03409, EC 3.6.1.11, 3.6.1.40). Catalysed by exopolyphosphatase / guanosine-5'-triphosphate,3'-diphosphate pyrophosphatase: A4249_02820, A4249_08205.
Guanosine 3',5'-bis(diphosphate) <=> GDP. Guanosine 3',5'-bis(diphosphate) + H2O <=> GDP + Diphosphate (R00336, EC 3.1.7.2). Catalysed by GTP diphosphokinase / guanosine-3',5'-bis(diphosphate) 3'-diphosphatase: A4249_05510.
IDP <=> ITP. ATP + IDP <=> ADP + ITP (R00722, EC 2.7.4.6). Catalysed by nucleoside-diphosphate kinase: ndk.
ITP => IMP. ITP + H2O <=> IMP + Diphosphate (R00720, EC 3.6.1.66). Catalysed by XTP/dITP diphosphohydrolase: A4249_12445; nucleoside triphosphate diphosphatase: A4249_04855.
alpha-D-Ribose 1-phosphate <=> D-Ribose 5-phosphate (R01057, EC 5.4.2.2). Catalysed by phosphoglucomutase: A4249_00035; phosphomannomutase / phosphoglucomutase: A4249_13075.
XTP => Xanthosine 5'-phosphate. XTP + H2O <=> Xanthosine 5'-phosphate + Diphosphate (R02720, EC 3.6.1.66). Catalysed by XTP/dITP diphosphohydrolase: A4249_12445.
dIDP <=> dITP. ATP + dIDP <=> ADP + dITP (R03530, EC 2.7.4.6). Catalysed by nucleoside-diphosphate kinase: ndk.
dITP => 2'-Deoxyinosine 5'-phosphate. dITP + H2O <=> 2'-Deoxyinosine 5'-phosphate + Diphosphate (R03531, EC 3.6.1.66). Catalysed by XTP/dITP diphosphohydrolase: A4249_12445.
2',3'-Cyclic AMP => 3'-AMP. 2',3'-Cyclic AMP + H2O <=> 3'-AMP (R03537, EC 3.1.4.16). Catalysed by 2',3'-cyclic-nucleotide 2'-phosphodiesterase: A4249_00805.
3'-AMP => Adenosine. 3'-AMP + H2O <=> Adenosine + Orthophosphate (R01562, EC 3.1.3.6). Catalysed by 5'/3'-nucleotidase: A4249_04650.
2',3'-Cyclic GMP => Guanosine 3'-phosphate. 2',3'-Cyclic GMP + H2O <=> Guanosine 3'-phosphate (R05135, EC 3.1.4.16). Catalysed by 2',3'-cyclic-nucleotide 2'-phosphodiesterase: A4249_00805.
Guanosine 3'-phosphate => Guanosine. Guanosine 3'-phosphate + H2O <=> Guanosine + Orthophosphate (R02148, EC 3.1.3.6). Catalysed by 5'/3'-nucleotidase: A4249_04650.
Sulfate => Adenylyl sulfate. ATP + Sulfate <=> Diphosphate + Adenylyl sulfate (R00529, EC 2.7.7.4). Catalysed by bifunctional enzyme CysN/CysC: A4249_15305; sulfate adenylyltransferase subunit 2: A4249_15310.
Adenylyl sulfate => 3'-Phosphoadenylyl sulfate. ATP + Adenylyl sulfate <=> ADP + 3'-Phosphoadenylyl sulfate (R00509, EC 2.7.1.25). Catalysed by bifunctional enzyme CysN/CysC: A4249_15305.

## Modules complete in this genome
De novo purine biosynthesis, PRPP + glutamine => IMP (M00048)
Adenine ribonucleotide biosynthesis, IMP => ADP,ATP (M00049)
Guanine ribonucleotide biosynthesis, IMP => GDP,GTP (M00050)
Deoxyribonucleotide biosynthesis, ADP/GDP/CDP/UDP => dATP/dGTP/dCTP/dUTP (M00053)
PRPP biosynthesis, ribose-5P => PRPP (M00005)
